Folate biosynthesis - Burkholderia multivorans DDS 15A-1
KEGG pathway bmk00790
Organism: Burkholderia multivorans DDS 15A-1 (Prokaryotes > Bacteria > Betaproteobacteria > Burkholderia)
Projected from a reference pathway through KEGG orthologs, so not all of it need apply to this organism.
Class: Metabolism > Metabolism of cofactors and vitamins

[Tetrahydrofolate biosynthesis, GTP => THF (module M00126, complete in this genome)]
(1) GTP => Formamidopyrimidine nucleoside triphosphate. GTP + H2O <=> Formamidopyrimidine nucleoside triphosphate (R00428, EC 3.5.4.16). Catalysed by GTP cyclohydrolase IA: folE (DM80_4503), DM80_6282; GTP cyclohydrolase IB: DM80_4776, folE2 (DM80_4035).
(2) Formamidopyrimidine nucleoside triphosphate => 2,5-Diaminopyrimidine nucleoside triphosphate. Formamidopyrimidine nucleoside triphosphate + H2O <=> 2,5-Diaminopyrimidine nucleoside triphosphate + Formate (R05046, EC 3.5.4.16). Catalysed by GTP cyclohydrolase IA: folE, DM80_6282; GTP cyclohydrolase IB: DM80_4776, folE2.
(3) 2,5-Diaminopyrimidine nucleoside triphosphate <=> 2,5-Diamino-6-(5'-triphosphoryl-3',4'-trihydroxy-2'-oxopentyl)-amino-4-oxopyrimidine (R05048, EC 3.5.4.16). Catalysed by GTP cyclohydrolase IA: folE, DM80_6282; GTP cyclohydrolase IB: DM80_4776, folE2.
(4) 2,5-Diamino-6-(5'-triphosphoryl-3',4'-trihydroxy-2'-oxopentyl)-amino-4-oxopyrimidine => 7,8-Dihydroneopterin 3'-triphosphate. 7,8-Dihydroneopterin 3'-triphosphate + H2O <=> 2,5-Diamino-6-(5'-triphosphoryl-3',4'-trihydroxy-2'-oxopentyl)-amino-4-oxopyrimidine (R04639, EC 3.5.4.16). Catalysed by GTP cyclohydrolase IA: folE, DM80_6282; GTP cyclohydrolase IB: DM80_4776, folE2.
(5) 7,8-Dihydroneopterin 3'-triphosphate => Dihydroneopterin phosphate. 7,8-Dihydroneopterin 3'-triphosphate + H2O <=> Dihydroneopterin phosphate + Diphosphate (R04638, EC 3.6.1.67). Catalysed by dihydroneopterin triphosphate diphosphatase: DM80_2191.
(6) Dihydroneopterin phosphate => 7,8-Dihydroneopterin. Reaction R04621. No gene is listed for this step.
(7) 7,8-Dihydroneopterin => 6-(Hydroxymethyl)-7,8-dihydropterin. 7,8-Dihydroneopterin <=> Glycolaldehyde + 6-(Hydroxymethyl)-7,8-dihydropterin (R03504, EC 4.1.2.25). Catalysed by 7,8-dihydroneopterin aldolase/epimerase/oxygenase: DM80_1944, DM80_4899.
(8) 6-(Hydroxymethyl)-7,8-dihydropterin => 6-Hydroxymethyl-7,8-dihydropterin diphosphate. ATP + 6-(Hydroxymethyl)-7,8-dihydropterin <=> AMP + 6-Hydroxymethyl-7,8-dihydropterin diphosphate (R03503, EC 2.7.6.3). Catalysed by 2-amino-4-hydroxy-6-hydroxymethyldihydropteridine diphosphokinase: folK (DM80_912).
(9) From the product of step 7: 6-(Hydroxymethyl)-7,8-dihydropterin => Dihydropteroate. 6-(Hydroxymethyl)-7,8-dihydropterin + 4-Aminobenzoate <=> Dihydropteroate + H2O (R03066, EC 2.5.1.15). Catalysed by dihydropteroate synthase: folP (DM80_355).
(10) From the product of step 8: 6-Hydroxymethyl-7,8-dihydropterin diphosphate => Dihydropteroate. 6-Hydroxymethyl-7,8-dihydropterin diphosphate + 4-Aminobenzoate <=> Diphosphate + Dihydropteroate (R03067, EC 2.5.1.15). Catalysed by dihydropteroate synthase: folP.
(11) Dihydropteroate => Dihydrofolate. ATP + Dihydropteroate + L-Glutamate <=> ADP + Orthophosphate + Dihydrofolate (R02237, EC 6.3.2.12, 6.3.2.17). Catalysed by dihydrofolate synthase / folylpolyglutamate synthase: folC (DM80_3821).
(12) Dihydrofolate <=> Tetrahydrofolate. Tetrahydrofolate + NAD+ <=> Dihydrofolate + NADH + H+ (R00936, EC 1.5.1.3). Catalysed by dihydrofolate reductase: DM80_560. Alternatively: Tetrahydrofolate + NADP+ <=> Dihydrofolate + NADPH + H+ (R00939, EC 1.5.1.3). Catalysed by dihydrofolate reductase: DM80_560.

[PreQ1 biosynthesis, GTP => 7-Aminomethyl-7-deazaguanine (module M00988, complete in this genome)]
(1) GTP => Formamidopyrimidine nucleoside triphosphate. Reaction R00428 (folE, DM80_6282, DM80_4776, folE2), as in step 1 of module M00126.
(2) Formamidopyrimidine nucleoside triphosphate => 2,5-Diaminopyrimidine nucleoside triphosphate. Reaction R05046 (folE, DM80_6282, DM80_4776, folE2), as in step 2 of module M00126.
(3) 2,5-Diaminopyrimidine nucleoside triphosphate => 2,5-Diamino-6-(5'-triphosphoryl-3',4'-trihydroxy-2'-oxopentyl)-amino-4-oxopyrimidine. Reaction R05048 (folE, DM80_6282, DM80_4776, folE2), as in step 3 of module M00126.
(4) 2,5-Diamino-6-(5'-triphosphoryl-3',4'-trihydroxy-2'-oxopentyl)-amino-4-oxopyrimidine => 7,8-Dihydroneopterin 3'-triphosphate. Reaction R04639 (folE, DM80_6282, DM80_4776, folE2), as in step 4 of module M00126.
(5) 7,8-Dihydroneopterin 3'-triphosphate => 6-Carboxy-5,6,7,8-tetrahydropterin. 7,8-Dihydroneopterin 3'-triphosphate + H2O <=> 6-Carboxy-5,6,7,8-tetrahydropterin + Acetaldehyde + Triphosphate (R09959, EC 4.1.2.50). Catalysed by 6-pyruvoyltetrahydropterin/6-carboxytetrahydropterin synthase: queD (DM80_1793), DM80_4777.
(6) 6-Carboxy-5,6,7,8-tetrahydropterin => 7-Carboxy-7-carbaguanine. 6-Carboxy-5,6,7,8-tetrahydropterin <=> 7-Carboxy-7-carbaguanine + Ammonia (R10002, EC 4.3.99.3). Catalysed by 7-carboxy-7-deazaguanine synthase: DM80_1792, DM80_1836.
(7) 7-Carboxy-7-carbaguanine => 7-Cyano-7-carbaguanine. 2 ATP + Ammonia + 7-Carboxy-7-carbaguanine <=> 2 AMP + 2 Diphosphate + 7-Cyano-7-carbaguanine (R09978, EC 6.3.4.20). Catalysed by 7-cyano-7-deazaguanine synthase: queC (DM80_1791).
(8) 7-Cyano-7-carbaguanine => 7-Aminomethyl-7-carbaguanine. 7-Aminomethyl-7-carbaguanine + 2 NADP+ <=> 7-Cyano-7-carbaguanine + 2 NADPH + 2 H+ (R07605, EC 1.7.1.13). Catalysed by 7-cyano-7-deazaguanine reductase: queF (DM80_2178).

[Molybdenum cofactor biosynthesis, GTP => molybdenum cofactor (module M00880, complete in this genome)]
(1) GTP => (8S)-3',8-Cyclo-7,8-dihydroguanosine 5'-triphosphate. GTP + S-Adenosyl-L-methionine + Reduced acceptor <=> (8S)-3',8-Cyclo-7,8-dihydroguanosine 5'-triphosphate + 5'-Deoxyadenosine + L-Methionine + Acceptor (R09394, EC 4.1.99.22). Catalysed by GTP 3',8-cyclase: moaA (DM80_5613), moaA (DM80_531).
(2) (8S)-3',8-Cyclo-7,8-dihydroguanosine 5'-triphosphate => Precursor Z. (8S)-3',8-Cyclo-7,8-dihydroguanosine 5'-triphosphate + H2O <=> Precursor Z + Diphosphate (R11372, EC 4.6.1.17). Catalysed by cyclic pyranopterin monophosphate synthase: moaC (DM80_2328).
(3) Precursor Z => Molybdopterin. Precursor Z + 2 Thiocarboxy-[sulfur-carrier protein] <=> Molybdopterin + 2 Sulfur-carrier protein (R09395, EC 2.8.1.12). Catalysed by molybdopterin synthase catalytic subunit: DM80_3177, DM80_5612.
(4) Molybdopterin => Adenylated molybdopterin. ATP + Molybdopterin <=> Diphosphate + Adenylated molybdopterin (R09726, EC 2.7.7.75). Catalysed by molybdopterin adenylyltransferase: DM80_563.
(5) Adenylated molybdopterin => Molybdoenzyme molybdenum cofactor. Adenylated molybdopterin + Molybdate <=> Molybdoenzyme molybdenum cofactor + AMP + H2O (R09735, EC 2.10.1.1). Catalysed by molybdopterin molybdotransferase: DM80_5614, DM80_533, DM80_3174.

[Further reactions]
  GTP => 2,5-Diamino-6-(5-phospho-D-ribosylamino)pyrimidin-4(3H)-one. GTP + 4 H2O <=> Formate + 2,5-Diamino-6-(5-phospho-D-ribosylamino)pyrimidin-4(3H)-one + 2 Orthophosphate (R00425, EC 3.5.4.25). Catalysed by GTP cyclohydrolase II: ribA (DM80_5265); 3,4-dihydroxy 2-butanone 4-phosphate synthase / GTP cyclohydrolase II: ribB (DM80_742).
  7,8-Dihydroneopterin 3'-triphosphate => 6-Pyruvoyltetrahydropterin. 7,8-Dihydroneopterin 3'-triphosphate <=> 6-Pyruvoyltetrahydropterin + Triphosphate (R04286, EC 4.2.3.12). Catalysed by 6-pyruvoyltetrahydropterin/6-carboxytetrahydropterin synthase: queD, DM80_4777.
  7,8-Dihydroneopterin => 7,8-Dihydroxanthopterin. 7,8-Dihydroneopterin + Oxygen <=> 7,8-Dihydroxanthopterin + Formate + Glycolaldehyde (R11037, EC 1.13.11.81). Catalysed by 7,8-dihydroneopterin aldolase/epimerase/oxygenase: DM80_1944, DM80_4899.
  7,8-Dihydroneopterin <=> 7,8-Dihydromonapterin (R11073, EC 5.1.99.8). Catalysed by 7,8-dihydroneopterin aldolase/epimerase/oxygenase: DM80_1944, DM80_4899.
  Dihydrofolate <=> Folate. Dihydrofolate + NAD+ <=> Folate + NADH + H+ (R02235, EC 1.5.1.3). Catalysed by dihydrofolate reductase: DM80_560.
  Folate => Tetrahydrofolate. Tetrahydrofolate + 2 NAD+ <=> Folate + 2 NADH + 2 H+ (R00937, EC 1.5.1.3). Catalysed by dihydrofolate reductase: DM80_560.
  Tetrahydrofolate <=> THF-L-glutamate. ATP + Tetrahydrofolate + L-Glutamate <=> ADP + Orthophosphate + THF-L-glutamate (R00942, EC 6.3.2.17). Catalysed by dihydrofolate synthase / folylpolyglutamate synthase: folC.
  Folate => Tetrahydrofolate. Tetrahydrofolate + 2 NADP+ <=> Folate + 2 NADPH + 2 H+ (R00940, EC 1.5.1.3). Catalysed by dihydrofolate reductase: DM80_560.
  Dihydrofolate <=> Folate. Dihydrofolate + NADP+ <=> Folate + NADPH + H+ (R02236, EC 1.5.1.3). Catalysed by dihydrofolate reductase: DM80_560.
  Tetrahydrobiopterin => 4a-Hydroxytetrahydrobiopterin. L-Phenylalanine + Tetrahydrobiopterin + Oxygen <=> L-Tyrosine + 4a-Hydroxytetrahydrobiopterin (R07211, EC 1.14.16.1). Catalysed by phenylalanine-4-hydroxylase: phhA (DM80_1612).
  4a-Hydroxytetrahydrobiopterin => Dihydrobiopterin. 4a-Hydroxytetrahydrobiopterin <=> Dihydrobiopterin + H2O (R04734, EC 4.2.1.96). Catalysed by 4a-hydroxytetrahydrobiopterin dehydratase: pcbd1 (DM80_1613).
  7,8-Dihydrobiopterin => Tetrahydrobiopterin. Tetrahydrobiopterin + NADP+ <=> 7,8-Dihydrobiopterin + NADPH + H+ (R11765, EC 1.5.1.3, 1.5.1.33). Catalysed by dihydrofolate reductase: DM80_560; pteridine reductase: DM80_4504.
  Molybdoenzyme molybdenum cofactor => Guanylyl molybdenum cofactor. Molybdoenzyme molybdenum cofactor + GTP <=> Guanylyl molybdenum cofactor + Diphosphate (R11581, EC 2.7.7.77). Catalysed by molybdenum cofactor guanylyltransferase: mobA (DM80_532).
  Molybdoenzyme molybdenum cofactor => Cytidylyl molybdenum cofactor. Molybdoenzyme molybdenum cofactor + CTP <=> Cytidylyl molybdenum cofactor + Diphosphate (R11582, EC 2.7.7.76). Catalysed by molybdenum cofactor cytidylyltransferase: DM80_5174.
  Chorismate => 4-Amino-4-deoxychorismate. Chorismate + L-Glutamine <=> 4-Amino-4-deoxychorismate + L-Glutamate (R01716, EC 2.6.1.85). Catalysed by para-aminobenzoate synthetase / 4-amino-4-deoxychorismate lyase: pabB (DM80_915).
  4-Amino-4-deoxychorismate => 4-Aminobenzoate. 4-Amino-4-deoxychorismate <=> 4-Aminobenzoate + Pyruvate (R05553, EC 4.1.3.38). Catalysed by para-aminobenzoate synthetase / 4-amino-4-deoxychorismate lyase: pabB.
  Biopterin => Tetrahydrobiopterin. Tetrahydrobiopterin + 2 NADP+ <=> Biopterin + 2 NADPH + 2 H+ (R01812, EC 1.5.1.33). Catalysed by pteridine reductase: DM80_4504.
  Biopterin => 7,8-Dihydrobiopterin. 7,8-Dihydrobiopterin + NADP+ <=> Biopterin + NADPH + H+ (R12644, EC 1.5.1.33). Catalysed by pteridine reductase: DM80_4504.
  THF-polyglutamate <=> THF-polyglutamate. ATP + THF-polyglutamate(n) + L-Glutamate <=> ADP + Orthophosphate + THF-polyglutamate(n+1) (R04241, EC 6.3.2.17). Catalysed by dihydrofolate synthase / folylpolyglutamate synthase: folC.

[Modules complete in this genome]
  Tetrahydrofolate biosynthesis, GTP => THF (M00126)
  Molybdenum cofactor biosynthesis, GTP => molybdenum cofactor (M00880)
  PreQ1 biosynthesis, GTP => 7-Aminomethyl-7-deazaguanine (M00988)
